Lactobacillus oligofermentans DSM 15707 = LMG 22743 (Tjmoutinho/Lactobacillus): Nicotinate and nicotinamide metabolism
Organism: Paucilactobacillus oligofermentans DSM 15707 = LMG 22743
10 reactions and 9 genes.
The model file names no subsystems; reactions are grouped by the subsystem or pathway that their identifiers have in BiGG, VMH, KEGG or MetaCyc, so a group may be only a fragment of its pathway.

- Phosphate + N-Ribosylnicotinamide <-> H+ + Nicotinamide + Ribose 1-phosphate in the cytosol. N-Ribosylnicotinamide:orthophosphate ribosyltransferase (EC 2.4.2.1), encoded by 1423778_._4_._peg_._108.
- H2O + Nicotinamide -> NH3 + Niacin in the cytosol. Nicotinamide amidohydrolase (EC 3.5.1.19, 3.5.1.4), encoded by 1423778_._4_._peg_._927.
- Phosphate + Nicotinate D-ribonucleoside <-> H+ + Niacin + Ribose 1-phosphate in the cytosol. Nicotinate D-ribonucleoside:orthophosphate ribosyltransferase (EC 2.4.2.1), encoded by 1423778_._4_._peg_._108.
- PPi + Nicotinate ribonucleotide <-> PRPP + Niacin in the cytosol. Nicotinate D-ribonucleotide:diphosphate phosphoribosyltransferase (EC 2.4.2.11), encoded by 1423778_._4_._peg_._253.
- H+ + PRPP + Quinolinate -> CO2 + PPi + Nicotinate ribonucleotide in the cytosol. Nicotinate-nucleotide:pyrophosphate phosphoribosyltransferase (carboxylating) (EC 2.4.2.19), encoded by 1423778_._4_._peg_._987 or 1423778_._4_._peg_._805.
- ATP + Nicotinate ribonucleotide <-> PPi + Deamido-NAD in the cytosol. ATP:nicotinamide-nucleotide adenylyltransferase (EC 2.7.7.1, 2.7.7.18), encoded by 1423778_._4_._peg_._570 or 1423778_._4_._peg_._570.
- ATP + NH3 + Deamido-NAD -> NAD + PPi + AMP + 2 H+ in the cytosol. deamido-NAD+:ammonia ligase (AMP-forming) (EC 6.3.1.5, 6.3.5.1), encoded by 1423778_._4_._peg_._254.
- ATP + N-Ribosylnicotinamide <-> ADP + H+ + Nicotinamide ribonucleotide in the cytosol. ATP:N-ribosylnicotinamide 5'-phosphotransferase (EC 2.7.1.22), encoded by 1423778_._4_._peg_._1558.
- ATP + Nicotinamide ribonucleotide <-> NAD + PPi in the cytosol. ATP:nicotinamide-nucleotide adenylyltransferase (EC 2.7.7.1, 2.7.7.18), encoded by 1423778_._4_._peg_._570.
- ATP + NAD <-> NADP + ADP + H+ in the cytosol. ATP:NAD+ 2'-phosphotransferase (EC 2.7.1.23), encoded by 1423778_._4_._peg_._1415.